Terpenoid backbone biosynthesis in an organism or community that the file does not name
Subsystem of iATCC19606 (hzauzqy/Exogenous-Nutrients), a genome-scale metabolic model of an organism or community that the file does not name. It holds 9 reactions and 8 genes.

reaction | equation | compartment | EC | gene rule | PMID
1-Deoxy-D-xylulose-5-phosphate pyruvate-lyase (carboxylating) | D-Glyceraldehyde 3-phosphate + Pyruvate → 1-Deoxy-D-xylulose 5-phosphate + CO2 | cytoplasm | 2.2.1.7 | COBRAProtein686 | -
1-Deoxy-D-xylulose-5-phosphate isomeroreductase | NADPH + 1-Deoxy-D-xylulose 5-phosphate + H+ → NADP+ + 2-C-Methyl-D-erythritol 4-phosphate | cytoplasm | 1.1.1.267 | COBRAProtein688 | -
CTP: 2-C-Methyl-D-erythritol 4-phosphate cytidylyltransferase | 2-C-Methyl-D-erythritol 4-phosphate + CTP → 4-(Cytidine 5'-diphospho)-2-C-methyl-D-erythritol + Diphosphate | cytoplasm | 2.7.7.60 | COBRAProtein685 | -
2-Phospho-4-(cytidine 5'-diphospho)-2-C-methyl-D-erythritol CMP-lyase (cyclizing) | 2-Phospho-4-(cytidine 5'-diphospho)-2-C-methyl-D-erythritol → CMP + 2-C-Methyl-D-erythritol 2,4-cyclodiphosphate | cytoplasm | 4.6.1.12 | COBRAProtein687 | -
isopentenyl-diphosphate:NAD+ oxidoreductase | NADH + 1-Hydroxy-2-methyl-2-butenyl 4-diphosphate + H+ → NAD+ + Isopentenyl diphosphate | cytoplasm | 1.17.1.2 | COBRAProtein732 | -
Dimethylallyl-diphosphate:isopentenyl-diphosphate dimethylallyltranstransferase | Dimethylallyl diphosphate + Isopentenyl diphosphate → Geranyl diphosphate + Diphosphate | cytoplasm | 2.5.1.1 | COBRAProtein352 | -
Geranyl-diphosphate:isopentenyl-diphosphate geranyltrans-transferase | Geranyl diphosphate + Isopentenyl diphosphate → Diphosphate + trans,trans-Farnesyl diphosphate | cytoplasm | 2.5.1.10 | COBRAProtein352 | -
(2E,6E)-farnesyl-diphosphate:isopentenyl-diphosphate cistransferase (adding 8 isopentenyl units) | 8 Isopentenyl diphosphate + trans,trans-Farnesyl diphosphate ⇌ di-trans,poly-cis-Undecaprenyl diphosphate + 8 Diphosphate | cytoplasm | 2.5.1.31 | COBRAProtein695 | -
(2E,6E)-farnesyl-diphosphate:isopentenyl-diphosphate farnesyltranstransferase (adding 5 isopentenyl units) | 5 Isopentenyl diphosphate + trans,trans-Farnesyl diphosphate ⇌ 5 Diphosphate + all-trans-Octaprenyl diphosphate | cytoplasm | 2.5.1.90 | COBRAProtein744 | -